One subsystem of TequiWA (maureencarey/paradigm), a genome-scale metabolic model of an organism or community that the file does not name: 3 reactions and 1 gene.
The model file names no subsystems; reactions are grouped by the subsystem or pathway that their identifiers have in BiGG, VMH, KEGG or MetaCyc, so a group may be only a fragment of its pathway.

1. Folate reductase, EC 1.5.1.3
   Folate + H+ + NADPH → 7,8-Dihydrofolate + NADP+  (cytosol)
   Genes: BEWA_008170-t26_1-p1

2. Dihydrofolate reductase (NAD+), EC 1.5.1.3
   7,8-Dihydrofolate + H+ + NADH → NAD+ + 5,6,7,8-Tetrahydrofolate  (cytosol)
   Genes: BEWA_008170-t26_1-p1

3. Glycine cleavage complex, EC 2.1.2.10
   S Aminomethyldihydrolipoylprotein + 5,6,7,8-Tetrahydrofolate → Dihydrolipolprotein + 5,10-Methylenetetrahydrofolate + Ammonium  (cytosol)

Subsystem: One carbon pool by folate